One subsystem of 177416.18 (emmamglass/Bacterial_Pathogens_GENRE_Database), a genome-scale metabolic model of Francisella tularensis subsp. tularensis SCHU S4: 14 reactions and 17 genes.
The model file names no subsystems; reactions are grouped by the subsystem or pathway that their identifiers have in BiGG, VMH, KEGG or MetaCyc, so a group may be only a fragment of its pathway.
The model names genes by KEGG entries, such as ftq:RO31_0798. These are probably homologs, not this organism's own genes.

1. sedoheptulose 7-phosphate isomerase, EC 5.3.1.28
   Sedoheptulose7-phosphate <=> D-Glycero-D-manno-heptose7-phosphate  (cytosol)
   Genes: ftu:FTT_1681c

2. D-glycero-alpha-D-manno-heptose 7-phosphate aldose-ketose-isomerase, EC 5.3.1.28
   Sedoheptulose7-phosphate <=> (5R)-5-[(1R)-1-hydroxy-2-(phosphonatooxy)ethyl]-alpha-D-lyxopyranose  (cytosol)
   Genes: ftu:FTT_1681c

3. 2-Dehydro-3-deoxy-D-octonate-8-phosphate, EC 2.5.1.55, 4.1.2.16
   D-Arabinose5-phosphate + H2O + Phosphoenolpyruvate => 3-Deoxy-D-manno-octulosonate8-phosphate + Phosphate  (cytosol)
   Genes: ftq:RO31_0798

4. 3-Deoxy-Manno-Octulosonate-8-Phosphatase, EC 3.1.3.45
   H2O + 3-Deoxy-D-manno-octulosonate8-phosphate => KDO + Phosphate  (cytosol)
   Genes: ftu:FTT_1027c

5. CTP:3-deoxy-D-manno-octulosonate cytidylyltransferase, EC 2.7.7.38
   CTP + KDO => CMP-KDO + PPi + H+  (cytosol)
   Genes: ftu:FTT_1478c or lyj:FKV23_08795

6. Cmp-3-Deoxy-D-Manno-Oct-2-Ulosonate:(Kdo)-Lipid Iva 3-Deoxy-D-Manno-Oct-2-Ulosonate Transferase, EC 2.4.99.13
   CMP-KDO + KDO-lipid IV(A) <=> kdo2-lipid iva + CMP + H+  (cytosol)
   Genes: ftu:FTT_1561

7. LAUROYLACYLTRAN-RXN, EC 2.3.1.-, 2.3.1.241
   kdo2-lipid iva + Dodecanoyl-ACP <=> Lauroyl-KDO2-lipid IV(A) + ACP  (cytosol)
   Genes: ftu:FTT_0231c or ftu:FTT_0232c

8. (3R)-3-Hydroxymyristoyl-[Acyl-Carrier Protein]:Udp-3-O-[(3R)-3-Hydroxymyristoyl]-Alpha-D-Glucosamine N-Acetyltransferase, EC 2.3.1.191
   UDP-2,3-bis(3-hydroxytetradecanoyl)glucosamine + ACP <=> UDP-3-O-(beta-hydroxymyristoyl)-D-glucosamine + HMA  (cytosol)
   Genes: ftu:FTT_0286c or ftu:FTT_1571c

9. LpxC deacetylase, EC 3.5.1.108
   UDP-3-O-(beta-hydroxymyristoyl)-N-acetylglucosamine + H2O <=> UDP-3-O-(beta-hydroxymyristoyl)-D-glucosamine + Acetate  (cytosol)
   Genes: ftq:RO31_0216

10. (R)-3-Hydroxytetradecanoly-[Acyl-Carrier-Protein]:Udp-N-Acetyl-Glucosamine 3-O-(3-Hydroxytetradecanoyl)Transferase, EC 2.3.1.129
   UDP-N-acetylglucosamine + H+ + HMA <=> UDP-3-O-(beta-hydroxymyristoyl)-N-acetylglucosamine + ACP  (cytosol)
   Genes: ftu:FTT_1569c

11. Cmp-3-Deoxy-D-Manno-Oct-2-Ulosonate:Lipid Iva 3-Deoxy-D-Manno-Oct-2-Ulosonate Transferase, EC 2.4.99.12
   Lipid IV(A) + CMP-KDO <=> KDO-lipid IV(A) + CMP + H+  (cytosol)
   Genes: ftu:FTT_1561

12. Udp-2,3-Diacylglucosamine Pyrophosphatase, EC 3.6.1.54
   H2O + UDP-2,3-bis(3-hydroxytetradecanoyl)glucosamine => 2 H+ + UMP + Lipid X  (cytosol)
   Genes: ftu:FTT_0436c

13. Udp-2,3-Bis(3-Hydroxytetradecanoyl)Glucosamine:2,3-Bis-(3-Hydroxytetradecanoyl)-Alpha-D-Glucosaminyl-1-Phosphate 2,3-Bis(3-Hydroxytetradecanoyl)-Glucosaminyltransferase, EC 2.4.1.182
   UDP-2,3-bis(3-hydroxytetradecanoyl)glucosamine + Lipid X <=> Lipid A disaccharide + UDP  (cytosol)
   Genes: ftu:FTT_1568c or bacc:BRDCF_p905

14. Lipid-A 4'-Kinase, EC 2.7.1.130
   ATP + Lipid A disaccharide <=> ADP + H+ + Lipid IV(A)  (cytosol)
   Genes: nst:Nstercoris_02039 or ftu:FTT_0110

Genes: ftu:FTT_1561, ftu:FTT_1568c, bacc:BRDCF_p905, ftu:FTT_0231c, ftu:FTT_0232c, ftu:FTT_1681c, nst:Nstercoris_02039, ftu:FTT_0110, ftq:RO31_0798, ftu:FTT_1027c, ftu:FTT_0436c, ftu:FTT_1478c, lyj:FKV23_08795, ftq:RO31_0216, ftu:FTT_0286c, ftu:FTT_1571c, ftu:FTT_1569c

Subsystem: Lipopolysaccharide biosynthesis